AGORA2 Escherichia coli 2846750: Transport, periplasmatic (part 2 of 5)
Organism: Escherichia coli 2846750
1151 reactions.

215. Glucuronate transport in via proton symport N-(4-Hydroxyphenyl)Propanamide Glucuronide (AM5 Glucuronide), periplasmatic
   N-(4-Hydroxyphenyl)Propanamide Glucuronide (AM5 Glucuronide) [periplasm] + H+ [periplasm] -> N-(4-Hydroxyphenyl)Propanamide Glucuronide (AM5 Glucuronide) [cytosol] + H+ [cytosol]

216. beta-glucuronidase reaction product export N-(4-Hydroxyphenyl)Propanamide (AM5), periplasmatic
   N-(4-Hydroxyphenyl)Propanamide (AM5) [cytosol] -> N-(4-Hydroxyphenyl)Propanamide (AM5) [periplasm]

217. N-(4-Hydroxyphenyl)Propanamide (AM5) diffusion extracellular to periplasm
   N-(4-Hydroxyphenyl)Propanamide (AM5) [extracellular space] <-> N-(4-Hydroxyphenyl)Propanamide (AM5) [periplasm]

218. Desmethylnoralfentanil Glucuronide (AM6 Glucuronide) diffusion extracellular to periplasm
   Desmethylnoralfentanil Glucuronide (AM6 Glucuronide) [extracellular space] <-> Desmethylnoralfentanil Glucuronide (AM6 Glucuronide) [periplasm]

219. Glucuronate transport in via proton symport Desmethylnoralfentanil Glucuronide (AM6 Glucuronide), periplasmatic
   Desmethylnoralfentanil Glucuronide (AM6 Glucuronide) [periplasm] + H+ [periplasm] -> Desmethylnoralfentanil Glucuronide (AM6 Glucuronide) [cytosol] + H+ [cytosol]

220. beta-glucuronidase reaction product export Desmethylnoralfentanil (AM6), periplasmatic
   Desmethylnoralfentanil (AM6) [cytosol] -> Desmethylnoralfentanil (AM6) [periplasm]

221. Desmethylnoralfentanil (AM6) diffusion extracellular to periplasm
   Desmethylnoralfentanil (AM6) [extracellular space] <-> Desmethylnoralfentanil (AM6) [periplasm]

222. Carboxylamiodarone Glucuronide (M19) diffusion extracellular to periplasm
   Carboxylamiodarone Glucuronide (M19) [extracellular space] <-> Carboxylamiodarone Glucuronide (M19) [periplasm]

223. Glucuronate transport in via proton symport Carboxylamiodarone Glucuronide (M19), periplasmatic
   Carboxylamiodarone Glucuronide (M19) [periplasm] + H+ [periplasm] -> Carboxylamiodarone Glucuronide (M19) [cytosol] + H+ [cytosol]

224. beta-glucuronidase reaction product export Carboxylamiodarone (M12), periplasmatic
   Carboxylamiodarone (M12) [cytosol] -> Carboxylamiodarone (M12) [periplasm]

225. Carboxylamiodarone (M12) diffusion extracellular to periplasm
   Carboxylamiodarone (M12) [extracellular space] <-> Carboxylamiodarone (M12) [periplasm]

226. Amiodarone Glucuronide (M16) diffusion extracellular to periplasm
   Amiodarone Glucuronide (M16) [extracellular space] <-> Amiodarone Glucuronide (M16) [periplasm]

227. Glucuronate transport in via proton symport Amiodarone Glucuronide (M16), periplasmatic
   Amiodarone Glucuronide (M16) [periplasm] + H+ [periplasm] -> Amiodarone Glucuronide (M16) [cytosol] + H+ [cytosol]

228. beta-glucuronidase reaction product export Amiodarone, periplasmatic
   Amiodarone [cytosol] -> Amiodarone [periplasm]

229. Amiodarone diffusion extracellular to periplasm
   Amiodarone [extracellular space] <-> Amiodarone [periplasm]

230. Amantadine M6 Glucuronide diffusion extracellular to periplasm
   Amantadine M6 Glucuronide [extracellular space] <-> Amantadine M6 Glucuronide [periplasm]

231. Glucuronate transport in via proton symport Amantadine M6 Glucuronide, periplasmatic
   Amantadine M6 Glucuronide [periplasm] + H+ [periplasm] -> Amantadine M6 Glucuronide [cytosol] + H+ [cytosol]

232. beta-glucuronidase reaction product export Oxidation Product Of M3 M6, periplasmatic
   Oxidation Product Of M3 M6 [cytosol] -> Oxidation Product Of M3 M6 [periplasm]

233. Oxidation Product Of M3 M6 diffusion extracellular to periplasm
   Oxidation Product Of M3 M6 [extracellular space] <-> Oxidation Product Of M3 M6 [periplasm]

234. 4-Aminobenzoylglycine Glucuronide diffusion extracellular to periplasm
   4-Aminobenzoylglycine Glucuronide [extracellular space] <-> 4-Aminobenzoylglycine Glucuronide [periplasm]

235. Glucuronate transport in via proton symport 4-Aminobenzoylglycine Glucuronide, periplasmatic
   4-Aminobenzoylglycine Glucuronide [periplasm] + H+ [periplasm] -> 4-Aminobenzoylglycine Glucuronide [cytosol] + H+ [cytosol]

236. beta-glucuronidase reaction product export 4-Aminobenzoylglycine, periplasmatic
   4-Aminobenzoylglycine [cytosol] -> 4-Aminobenzoylglycine [periplasm]

237. 4-Aminobenzoylglycine diffusion extracellular to periplasm
   4-Aminobenzoylglycine [extracellular space] <-> 4-Aminobenzoylglycine [periplasm]

238. 7-Amino Nitrozepam diffusion extracellular to periplasm
   7-Amino Nitrozepam [extracellular space] <-> 7-Amino Nitrozepam [periplasm]

239. L-arabinose diffusion extracellular to periplasm
   L-arabinose [extracellular space] <-> L-arabinose [periplasm]

240. L-arabinose transport via ABC system, periplasmatic, EC 3.6.3.17
   L-arabinose [periplasm] + ATP [cytosol] + H2O [cytosol] -> ADP [cytosol] + L-arabinose [cytosol] + H+ [cytosol] + phosphate [cytosol]

241. Arbutin diffusion extracellular to periplasm
   Arbutin [extracellular space] <-> Arbutin [periplasm]

242. arbutin transport via PEP:Pyr PTS, periplasmatic
   Arbutin [periplasm] + Phosphoenolpyruvate [cytosol] -> Arbutin 6-phosphate [cytosol] + Pyruvate [cytosol]

243. L-arginine diffusion extracellular to periplasm
   L-arginine [extracellular space] <-> L-arginine [periplasm]

244. Y+Lat2 Utilized Transport, periplasmatic
   L-arginine [periplasm] + Ornithine [cytosol] <-> L-arginine [cytosol] + Ornithine [periplasm]

245. ornithine transport via ABC system, periplasmatic, EC 3.6.3.21
   ATP [cytosol] + H2O [cytosol] + Ornithine [periplasm] -> ADP [cytosol] + H+ [cytosol] + Ornithine [cytosol] + phosphate [cytosol]

246. putrescine/ornithine antiporter, periplasmatic
   Ornithine [cytosol] + Putrescine [periplasm] <-> Ornithine [periplasm] + Putrescine [cytosol]

247. Ornithine diffusion extracellular to periplasm
   Ornithine [extracellular space] <-> Ornithine [periplasm]

248. putrescine excretion (cytosol to extracellular), periplasmatic
   Putrescine [cytosol] -> Putrescine [periplasm]

249. Putrescine-ABC transport, periplasmatic, EC 3.6.3.31
   ATP [cytosol] + H2O [cytosol] + Putrescine [periplasm] -> ADP [cytosol] + H+ [cytosol] + phosphate [cytosol] + Putrescine [cytosol]

250. putrescine transport in via proton symport, periplasmatic
   H+ [periplasm] + Putrescine [periplasm] -> H+ [cytosol] + Putrescine [cytosol]

251. Putrescine diffusion extracellular to periplasm
   Putrescine [extracellular space] <-> Putrescine [periplasm]

252. L-asparagine diffusion extracellular to periplasm
   L-asparagine [extracellular space] <-> L-asparagine [periplasm]

253. L-asparagine reversible transport via proton symport, periplasmatic
   L-asparagine [periplasm] + H+ [periplasm] <-> L-asparagine [cytosol] + H+ [cytosol]

254. arsenite diffusion extracellular to periplasm
   arsenite [extracellular space] <-> arsenite [periplasm]

255. arsenite transport via diffusion, periplasmatic
   arsenite [periplasm] <-> arsenite [cytosol]

256. arsenate diffusion extracellular to periplasm
   arsenate [extracellular space] <-> arsenate [periplasm]

257. Arsenate transport via permease, periplasmatic
   arsenate [periplasm] <-> arsenate [cytosol]

258. L-aspartate diffusion extracellular to periplasm
   L-aspartate [extracellular space] <-> L-aspartate [periplasm]

259. L-aspartate transport via ABC system, periplasmatic, EC 3.6.3.21
   L-aspartate [periplasm] + ATP [cytosol] + H2O [cytosol] -> ADP [cytosol] + L-aspartate [cytosol] + H+ [cytosol] + phosphate [cytosol]

260. Aspartate transport via proton symport (2 H) irreversible, periplasmatic
   L-aspartate [periplasm] + 2 H+ [periplasm] -> L-aspartate [cytosol] + 2 H+ [cytosol]

261. L-asparate transport via proton symport (3 H), periplasmatic
   L-aspartate [periplasm] + 3 H+ [periplasm] -> L-aspartate [cytosol] + 3 H+ [cytosol]

262. beta-glucuronidase reaction product export atorvastatin-acid, periplasmatic
   atorvastatin-acid [cytosol] -> atorvastatin-acid [periplasm]

263. atorvastatin-acid diffusion extracellular to periplasm
   atorvastatin-acid [extracellular space] <-> atorvastatin-acid [periplasm]

264. atorvastatin-acyl-glucuronide / G2 diffusion extracellular to periplasm
   atorvastatin-acyl-glucuronide / G2 [extracellular space] <-> atorvastatin-acyl-glucuronide / G2 [periplasm]

265. Glucuronate transport in via proton symport atorvastatin-acyl-glucuronide / G2, periplasmatic
   atorvastatin-acyl-glucuronide / G2 [periplasm] + H+ [periplasm] -> atorvastatin-acyl-glucuronide / G2 [cytosol] + H+ [cytosol]

266. atorvastatin-ether-glucuronide -G1 diffusion extracellular to periplasm
   atorvastatin-ether-glucuronide -G1 [extracellular space] <-> atorvastatin-ether-glucuronide -G1 [periplasm]

267. Glucuronate transport in via proton symport atorvastatin-ether-glucuronide -G1, periplasmatic
   atorvastatin-ether-glucuronide -G1 [periplasm] + H+ [periplasm] -> atorvastatin-ether-glucuronide -G1 [cytosol] + H+ [cytosol]

268. atorvastatin-lactone-ether-glucuronide / G3 diffusion extracellular to periplasm
   atorvastatin-lactone-ether-glucuronide / G3 [extracellular space] <-> atorvastatin-lactone-ether-glucuronide / G3 [periplasm]

269. Glucuronate transport in via proton symport atorvastatin-lactone-ether-glucuronide / G3, periplasmatic
   atorvastatin-lactone-ether-glucuronide / G3 [periplasm] + H+ [periplasm] -> atorvastatin-lactone-ether-glucuronide / G3 [cytosol] + H+ [cytosol]

270. beta-glucuronidase reaction product export atorvastatin-lactone, periplasmatic
   atorvastatin-lactone [cytosol] -> atorvastatin-lactone [periplasm]

271. atorvastatin-lactone diffusion extracellular to periplasm
   atorvastatin-lactone [extracellular space] <-> atorvastatin-lactone [periplasm]

272. Bis-(P-Hydroxy-Phenyl)-Pyridyl-2-Methane Glucuronide diffusion extracellular to periplasm
   Bis-(P-Hydroxy-Phenyl)-Pyridyl-2-Methane Glucuronide [extracellular space] <-> Bis-(P-Hydroxy-Phenyl)-Pyridyl-2-Methane Glucuronide [periplasm]

273. Glucuronate transport in via proton symport Bis-(P-Hydroxy-Phenyl)-Pyridyl-2-Methane Glucuronide, periplasmatic
   Bis-(P-Hydroxy-Phenyl)-Pyridyl-2-Methane Glucuronide [periplasm] + H+ [periplasm] -> Bis-(P-Hydroxy-Phenyl)-Pyridyl-2-Methane Glucuronide [cytosol] + H+ [cytosol]

274. beta-glucuronidase reaction product export (Bis-(P-Hydroxyphenyl)-Pyridyl-2-Methane, periplasmatic
   (Bis-(P-Hydroxyphenyl)-Pyridyl-2-Methane [cytosol] -> (Bis-(P-Hydroxyphenyl)-Pyridyl-2-Methane [periplasm]

275. (Bis-(P-Hydroxyphenyl)-Pyridyl-2-Methane diffusion extracellular to periplasm
   (Bis-(P-Hydroxyphenyl)-Pyridyl-2-Methane [extracellular space] <-> (Bis-(P-Hydroxyphenyl)-Pyridyl-2-Methane [periplasm]

276. beta-glucuronidase reaction product export BILR 355, periplasmatic
   BILR 355 [cytosol] -> BILR 355 [periplasm]

277. BILR 355 diffusion extracellular to periplasm
   BILR 355 [extracellular space] <-> BILR 355 [periplasm]

278. BILR M10 diffusion extracellular to periplasm
   BILR M10 [extracellular space] <-> BILR M10 [periplasm]

279. Glucuronate transport in via proton symport BILR M10, periplasmatic
   BILR M10 [periplasm] + H+ [periplasm] -> BILR M10 [cytosol] + H+ [cytosol]

280. BILR M12 diffusion extracellular to periplasm
   BILR M12 [extracellular space] <-> BILR M12 [periplasm]

281. Glucuronate transport in via proton symport BILR M12, periplasmatic
   BILR M12 [periplasm] + H+ [periplasm] -> BILR M12 [cytosol] + H+ [cytosol]

282. beta-glucuronidase reaction product export BILR M14, periplasmatic
   BILR M14 [cytosol] -> BILR M14 [periplasm]

283. BILR M14 diffusion extracellular to periplasm
   BILR M14 [extracellular space] <-> BILR M14 [periplasm]

284. BILR M15 diffusion extracellular to periplasm
   BILR M15 [extracellular space] <-> BILR M15 [periplasm]

285. Glucuronate transport in via proton symport BILR M15, periplasmatic
   BILR M15 [periplasm] + H+ [periplasm] -> BILR M15 [cytosol] + H+ [cytosol]

286. BILR M16 diffusion extracellular to periplasm
   BILR M16 [extracellular space] <-> BILR M16 [periplasm]

287. Glucuronate transport in via proton symport BILR M16, periplasmatic
   BILR M16 [periplasm] + H+ [periplasm] -> BILR M16 [cytosol] + H+ [cytosol]

288. beta-glucuronidase reaction product export BILR M7, periplasmatic
   BILR M7 [cytosol] -> BILR M7 [periplasm]

289. BILR M7 diffusion extracellular to periplasm
   BILR M7 [extracellular space] <-> BILR M7 [periplasm]

290. Bosentan Glucuronide diffusion extracellular to periplasm
   Bosentan Glucuronide [extracellular space] <-> Bosentan Glucuronide [periplasm]

291. Glucuronate transport in via proton symport Bosentan Glucuronide, periplasmatic
   Bosentan Glucuronide [periplasm] + H+ [periplasm] -> Bosentan Glucuronide [cytosol] + H+ [cytosol]

292. beta-glucuronidase reaction product export Bosentan, periplasmatic
   Bosentan [cytosol] -> Bosentan [periplasm]

293. Bosentan diffusion extracellular to periplasm
   Bosentan [extracellular space] <-> Bosentan [periplasm]

294. Biotin diffusion extracellular to periplasm
   Biotin [extracellular space] <-> Biotin [periplasm]

295. Biotin uptake via permease (reversible), periplasmatic
   Biotin [periplasm] <-> Biotin [cytosol]

296. butanesulfonate diffusion extracellular to periplasm
   butanesulfonate [extracellular space] <-> butanesulfonate [periplasm]

297. butanesulfonate transport via ABC system, periplasmatic
   ATP [cytosol] + butanesulfonate [periplasm] + H2O [cytosol] -> ADP [cytosol] + butanesulfonate [cytosol] + H+ [cytosol] + phosphate [cytosol]

298. butyrate diffusion extracellular to periplasm
   Butyrate [extracellular space] <-> Butyrate [periplasm]

299. Butyrate Transport via Proton Symport, Reversible, periplasmatic
   Butyrate [periplasm] + H+ [periplasm] <-> Butyrate [cytosol] + H+ [cytosol]

300. Benzamide transport via proton symport, periplasm
   Benzamide [periplasm] + H+ [periplasm] <-> Benzamide [cytosol] + H+ [cytosol]

301. Benzoic Acid Glucuronide diffusion extracellular to periplasm
   Benzoic Acid Glucuronide [extracellular space] <-> Benzoic Acid Glucuronide [periplasm]

302. Glucuronate transport in via proton symport Benzoic Acid Glucuronide, periplasmatic
   Benzoic Acid Glucuronide [periplasm] + H+ [periplasm] -> Benzoic Acid Glucuronide [cytosol] + H+ [cytosol]

303. beta-glucuronidase reaction product export Benzoate, periplasmatic
   benzoate [cytosol] -> benzoate [periplasm]

304. benzoate diffusion extracellular to periplasm
   benzoate [extracellular space] <-> benzoate [periplasm]

305. chenodeoxycholate diffusion extracellular to periplasm
   chenodeoxycholate [extracellular space] <-> chenodeoxycholate [periplasm]

306. Bile acid transport, chenodeoxycholate, periplasmatic
   chenodeoxycholate [periplasm] + H+ [periplasm] <-> chenodeoxycholate [cytosol] + H+ [cytosol]

307. calcium(2+) diffusion extracellular to periplasm, EC 3.6.3.8
   calcium(2+) [extracellular space] <-> calcium(2+) [periplasm]

308. Calcium transport via proton antiport, irreversible, periplasmatic
   calcium(2+) [periplasm] + H+ [cytosol] -> calcium(2+) [cytosol] + H+ [periplasm]

309. S-carboxy ibuprofen glucuronide diffusion extracellular to periplasm
   S-carboxy ibuprofen glucuronide [extracellular space] <-> S-carboxy ibuprofen glucuronide [periplasm]

310. Glucuronate transport in via proton symport (in),S-carboxy ibuprofen glucuronide, periplasmatic
   S-carboxy ibuprofen glucuronide [periplasm] + H+ [periplasm] -> S-carboxy ibuprofen glucuronide [cytosol] + H+ [cytosol]

311. beta-glucuronidase reaction product export,S-carboxy ibuprofen, periplasmatic
   S-carboxy ibuprofen [cytosol] -> S-carboxy ibuprofen [periplasm]

312. S-carboxy ibuprofen diffusion extracellular to periplasm
   S-carboxy ibuprofen [extracellular space] <-> S-carboxy ibuprofen [periplasm]

313. Cob(I)alamin diffusion extracellular to periplasm
   Cob(I)alamin [extracellular space] <-> Cob(I)alamin [periplasm]

314. Cob(1)alamin transport via ABC system, periplasmatic, EC 3.6.3.33
   ATP [cytosol] + Cob(I)alamin [periplasm] + H2O [cytosol] -> ADP [cytosol] + Cob(I)alamin [cytosol] + H+ [cytosol] + phosphate [cytosol]

315. Cobalamin secretion, periplasmatic
   Cob(I)alamin [cytosol] -> Cob(I)alamin [periplasm]

316. Cob(II)alamin diffusion extracellular to periplasm
   Cob(II)alamin [extracellular space] <-> Cob(II)alamin [periplasm]

317. Cob(II)alamin transport via ABC system, periplasmatic
   ATP [cytosol] + Cob(II)alamin [periplasm] + H2O [cytosol] -> ADP [cytosol] + Cob(II)alamin [cytosol] + H+ [cytosol] + phosphate [cytosol]

318. Carbamazepine Glucuronide diffusion extracellular to periplasm
   Carbamazepine Glucuronide [extracellular space] <-> Carbamazepine Glucuronide [periplasm]

319. Glucuronate transport in via proton symport Carbamazepine Glucuronide, periplasmatic
   Carbamazepine Glucuronide [periplasm] + H+ [periplasm] -> Carbamazepine Glucuronide [cytosol] + H+ [cytosol]

320. beta-glucuronidase reaction product export Carbamazepine, periplasmatic
   Carbamazepine [cytosol] -> Carbamazepine [periplasm]

321. Carbamazepine diffusion extracellular to periplasm
   Carbamazepine [extracellular space] <-> Carbamazepine [periplasm]

322. cadmium transport out via ABC system, periplasmatic
   ATP [cytosol] + Cadmium [cytosol] + H2O [cytosol] -> ADP [cytosol] + Cadmium [periplasm] + H+ [cytosol] + phosphate [cytosol]

323. Cadmium diffusion extracellular to periplasm
   Cadmium [extracellular space] <-> Cadmium [periplasm]

324. CD6168 Glucuronide diffusion extracellular to periplasm
   CD6168 Glucuronide [extracellular space] <-> CD6168 Glucuronide [periplasm]

325. Glucuronate transport in via proton symport CD6168 Glucuronide, periplasmatic
   CD6168 Glucuronide [periplasm] + H+ [periplasm] -> CD6168 Glucuronide [cytosol] + H+ [cytosol]

326. beta-glucuronidase reaction product export CD6168, periplasmatic
   CD6168 [cytosol] -> CD6168 [periplasm]

327. CD6168 diffusion extracellular to periplasm
   CD6168 [extracellular space] <-> CD6168 [periplasm]

328. L-cysteinylglycine diffusion extracellular to periplasm
   L-cysteinylglycine [extracellular space] <-> L-cysteinylglycine [periplasm]

329. L-cysteinylglycine transport via ABC system, periplasmatic
   ATP [cytosol] + L-cysteinylglycine [periplasm] + H2O [cytosol] -> ADP [cytosol] + L-cysteinylglycine [cytosol] + H+ [cytosol] + phosphate [cytosol]

330. Chloramphenicol 3-Glucuronide diffusion extracellular to periplasm
   Chloramphenicol 3-Glucuronide [extracellular space] <-> Chloramphenicol 3-Glucuronide [periplasm]

331. Glucuronate transport in via proton symport Chloramphenicol 3-Glucuronide, periplasmatic
   Chloramphenicol 3-Glucuronide [periplasm] + H+ [periplasm] -> Chloramphenicol 3-Glucuronide [cytosol] + H+ [cytosol]

332. beta-glucuronidase reaction product export Chloramphenicol, periplasmatic
   Chloramphenicol [cytosol] -> Chloramphenicol [periplasm]

333. Chloramphenicol diffusion extracellular to periplasm
   Chloramphenicol [extracellular space] <-> Chloramphenicol [periplasm]

334. Cholate diffusion extracellular to periplasm
   Cholate [extracellular space] <-> Cholate [periplasm]

335. Bile acid transport, cholate, periplasmatic
   Cholate [periplasm] + H+ [periplasm] <-> Cholate [cytosol] + H+ [cytosol]

336. Citrate diffusion extracellular to periplasm
   Citrate [extracellular space] <-> Citrate [periplasm]

337. Citrate transport via succinate antiport, periplasmatic
   Citrate [periplasm] + Succinate [cytosol] <-> Citrate [cytosol] + Succinate [periplasm]

338. succinate transport via proton symport (2 H), periplasmatic
   2 H+ [periplasm] + Succinate [periplasm] -> 2 H+ [cytosol] + Succinate [cytosol]

339. Succinate transport via diffusion, periplasmatic
   Succinate [cytosol] <-> Succinate [periplasm]

340. Succintate transport via proton symport (3 H), periplasmatic
   3 H+ [periplasm] + Succinate [periplasm] -> 3 H+ [cytosol] + Succinate [cytosol]

341. Succinate diffusion extracellular to periplasm
   Succinate [extracellular space] <-> Succinate [periplasm]

342. Carboxycelecoxib Glucuronide diffusion extracellular to periplasm
   Carboxycelecoxib Glucuronide [extracellular space] <-> Carboxycelecoxib Glucuronide [periplasm]

343. Glucuronate transport in via proton symport Carboxycelecoxib Glucuronide, periplasmatic
   Carboxycelecoxib Glucuronide [periplasm] + H+ [periplasm] -> Carboxycelecoxib Glucuronide [cytosol] + H+ [cytosol]

344. beta-glucuronidase reaction product export Carboxycelecoxib, periplasmatic
   Carboxycelecoxib [cytosol] -> Carboxycelecoxib [periplasm]

345. Carboxycelecoxib diffusion extracellular to periplasm
   Carboxycelecoxib [extracellular space] <-> Carboxycelecoxib [periplasm]

346. Celecoxib Glucuronide diffusion extracellular to periplasm
   Celecoxib Glucuronide [extracellular space] <-> Celecoxib Glucuronide [periplasm]

347. Glucuronate transport in via proton symport Celecoxib Glucuronide, periplasmatic
   Celecoxib Glucuronide [periplasm] + H+ [periplasm] -> Celecoxib Glucuronide [cytosol] + H+ [cytosol]

348. beta-glucuronidase reaction product export Celecoxib, periplasmatic
   Celecoxib [cytosol] -> Celecoxib [periplasm]

349. Celecoxib diffusion extracellular to periplasm
   Celecoxib [extracellular space] <-> Celecoxib [periplasm]

350. beta-glucuronidase reaction product export Clopidogrel Carboxylic Acid, periplasmatic
   Clopidogrel Carboxylic Acid [cytosol] -> Clopidogrel Carboxylic Acid [periplasm]

351. Clopidogrel Carboxylic Acid diffusion extracellular to periplasm
   Clopidogrel Carboxylic Acid [extracellular space] <-> Clopidogrel Carboxylic Acid [periplasm]

352. Clopidogrel Acyl-Beta-D-Glucuronide diffusion extracellular to periplasm
   Clopidogrel Acyl-Beta-D-Glucuronide [extracellular space] <-> Clopidogrel Acyl-Beta-D-Glucuronide [periplasm]

353. Glucuronate transport in via proton symport Clopidogrel Acyl-Beta-D-Glucuronide, periplasmatic
   Clopidogrel Acyl-Beta-D-Glucuronide [periplasm] + H+ [periplasm] -> Clopidogrel Acyl-Beta-D-Glucuronide [cytosol] + H+ [cytosol]

354. Chloride diffusion extracellular to periplasm
   Chloride [extracellular space] <-> Chloride [periplasm]

355. Major Facilitator(MFS) TCDB:2.A.1.14.6, periplasmatic
   Chloride [periplasm] <-> Chloride [cytosol]

356. carbon dioxide diffusion extracellular to periplasm
   CO2 [extracellular space] <-> CO2 [periplasm]

357. CO2 Transporter via Diffusion, periplasmatic
   CO2 [periplasm] <-> CO2 [cytosol]

358. Co2+ diffusion extracellular to periplasm
   Co2+ [extracellular space] <-> Co2+ [periplasm]

359. cobalt transport in/out via permease (no H+), periplasmatic
   Co2+ [cytosol] <-> Co2+ [periplasm]

360. L-Carnitine diffusion extracellular to periplasm
   L-Carnitine [extracellular space] <-> L-Carnitine [periplasm]

361. Carnitine/butyrobetaine antiporter, periplasmatic
   L-Carnitine [periplasm] + gamma-butyrobetaine [cytosol] <-> L-Carnitine [cytosol] + gamma-butyrobetaine [periplasm]

362. gamma-butyrobetaine diffusion extracellular to periplasm
   gamma-butyrobetaine [extracellular space] <-> gamma-butyrobetaine [periplasm]

363. beta-glucuronidase reaction product export cerivastatin-M1, periplasmatic
   cerivastatin-M1 [cytosol] -> cerivastatin-M1 [periplasm]

364. cerivastatin-M1 diffusion extracellular to periplasm
   cerivastatin-M1 [extracellular space] <-> cerivastatin-M1 [periplasm]

365. beta-glucuronidase reaction product export cerivastatin-M23, periplasmatic
   cerivastatin-M23 [cytosol] -> cerivastatin-M23 [periplasm]

366. cerivastatin-M23 diffusion extracellular to periplasm
   cerivastatin-M23 [extracellular space] <-> cerivastatin-M23 [periplasm]

367. cytosine diffusion extracellular to periplasm
   cytosine [extracellular space] <-> cytosine [periplasm]

368. cytosine transport in via proton symport, periplasmatic
   cytosine [periplasm] + H+ [periplasm] -> cytosine [cytosol] + H+ [cytosol]

369. crotonobetaine diffusion extracellular to periplasm
   crotonobetaine [extracellular space] <-> crotonobetaine [periplasm]

370. Crotonobetaine transport, periplasmatic
   crotonobetaine [cytosol] -> crotonobetaine [periplasm]

371. Cu2+ diffusion extracellular to periplasm
   Cu2+ [extracellular space] <-> Cu2+ [periplasm]

372. Copper transport via ABC system, periplasmatic
   ATP [cytosol] + Cu2+ [periplasm] + H2O [cytosol] -> ADP [cytosol] + Cu2+ [cytosol] + H+ [cytosol] + phosphate [cytosol]

373. Copper export via ATPase, periplasmatic
   ATP [cytosol] + Cu2+ [cytosol] + H2O [cytosol] -> ADP [cytosol] + Cu2+ [periplasm] + H+ [cytosol] + phosphate [cytosol]

374. cerivastatin-M1-glucuronide diffusion extracellular to periplasm
   cerivastatin-M1-glucuronide [extracellular space] <-> cerivastatin-M1-glucuronide [periplasm]

375. Glucuronate transport in via proton symport cerivastatin-M1-glucuronide, periplasmatic
   cerivastatin-M1-glucuronide [periplasm] + H+ [periplasm] -> cerivastatin-M1-glucuronide [cytosol] + H+ [cytosol]

376. cerivastatin-M23-glucuronide diffusion extracellular to periplasm
   cerivastatin-M23-glucuronide [extracellular space] <-> cerivastatin-M23-glucuronide [periplasm]

377. Glucuronate transport in via proton symport cerivastatin-M23-glucuronide, periplasmatic
   cerivastatin-M23-glucuronide [periplasm] + H+ [periplasm] -> cerivastatin-M23-glucuronide [cytosol] + H+ [cytosol]

378. Cyanate diffusion extracellular to periplasm
   Cyanate [extracellular space] <-> Cyanate [periplasm]

379. Cyanate transport via proton symport, periplasmatic
   Cyanate [periplasm] + H+ [periplasm] -> Cyanate [cytosol] + H+ [cytosol]

380. Cytidine diffusion extracellular to periplasm
   Cytidine [extracellular space] <-> Cytidine [periplasm]

381. cytidine transport in via proton symport, periplasmatic
   Cytidine [periplasm] + H+ [periplasm] -> Cytidine [cytosol] + H+ [cytosol]

382. Cytidine Transport in via Sodium Symport, periplasmatic
   Cytidine [periplasm] + Sodium [periplasm] -> Cytidine [cytosol] + Sodium [cytosol]

383. Clonazepam diffusion extracellular to periplasm
   Clonazepam [extracellular space] <-> Clonazepam [periplasm]

384. Deaminated Amiodarone Glucuronide (M14) diffusion extracellular to periplasm
   Deaminated Amiodarone Glucuronide (M14) [extracellular space] <-> Deaminated Amiodarone Glucuronide (M14) [periplasm]

385. Glucuronate transport in via proton symport Deaminated Amiodarone Glucuronide (M14), periplasmatic
   Deaminated Amiodarone Glucuronide (M14) [periplasm] + H+ [periplasm] -> Deaminated Amiodarone Glucuronide (M14) [cytosol] + H+ [cytosol]

386. beta-glucuronidase reaction product export Deaminated Amiodarone (M5), periplasmatic
   Deaminated Amiodarone (M5) [cytosol] -> Deaminated Amiodarone (M5) [periplasm]

387. Deaminated Amiodarone (M5) diffusion extracellular to periplasm
   Deaminated Amiodarone (M5) [extracellular space] <-> Deaminated Amiodarone (M5) [periplasm]

388. 2-deoxyadenosine diffusion extracellular to periplasm
   2-deoxyadenosine [extracellular space] <-> 2-deoxyadenosine [periplasm]

389. deoxyadenosine transport in via proton symport reversible, periplasmatic
   2-deoxyadenosine [periplasm] + H+ [periplasm] <-> 2-deoxyadenosine [cytosol] + H+ [cytosol]

390. Diclofenac Acyl Glucuronide diffusion extracellular to periplasm
   Diclofenac Acyl Glucuronide [extracellular space] <-> Diclofenac Acyl Glucuronide [periplasm]

391. Glucuronate transport in via proton symport Diclofenac Acyl Glucuronide, periplasmatic
   Diclofenac Acyl Glucuronide [periplasm] + H+ [periplasm] -> Diclofenac Acyl Glucuronide [cytosol] + H+ [cytosol]

392. beta-glucuronidase reaction product export Diclofenac, periplasmatic
   Diclofenac [cytosol] -> Diclofenac [periplasm]

393. Diclofenac diffusion extracellular to periplasm
   Diclofenac [extracellular space] <-> Diclofenac [periplasm]

394. deoxycholic acid diffusion extracellular to periplasm
   deoxycholic acid [extracellular space] <-> deoxycholic acid [periplasm]

395. Deoxycytidine diffusion extracellular to periplasm
   Deoxycytidine [extracellular space] <-> Deoxycytidine [periplasm]

396. deoxycytidine transport in via proton symport reversible, periplasmatic
   Deoxycytidine [periplasm] + H+ [periplasm] <-> Deoxycytidine [cytosol] + H+ [cytosol]

397. Di-N-Desethylamiodarone Glucuronide Conjugate (DDEA_Glc)  diffusion extracellular to periplasm
   Di-N-Desethylamiodarone Glucuronide Conjugate (DDEA_Glc) [extracellular space] <-> Di-N-Desethylamiodarone Glucuronide Conjugate (DDEA_Glc) [periplasm]

398. Glucuronate transport in via proton symport Di-N-Desethylamiodarone Glucuronide Conjugate (DDEA_Glc), periplasmatic
   Di-N-Desethylamiodarone Glucuronide Conjugate (DDEA_Glc) [periplasm] + H+ [periplasm] -> Di-N-Desethylamiodarone Glucuronide Conjugate (DDEA_Glc) [cytosol] + H+ [cytosol]

399. beta-glucuronidase reaction product export Di-N-Desethylamiodarone (DDEA), periplasmatic
   Di-N-Desethylamiodarone (DDEA) [cytosol] -> Di-N-Desethylamiodarone (DDEA) [periplasm]

400. Di-N-Desethylamiodarone (DDEA)  diffusion extracellular to periplasm
   Di-N-Desethylamiodarone (DDEA) [extracellular space] <-> Di-N-Desethylamiodarone (DDEA) [periplasm]

401. Desmethylastemozole Glucuronide diffusion extracellular to periplasm
   Desmethylastemozole Glucuronide [extracellular space] <-> Desmethylastemozole Glucuronide [periplasm]

402. Glucuronate transport in via proton symport Desmethylastemozole Glucuronide, periplasmatic
   Desmethylastemozole Glucuronide [periplasm] + H+ [periplasm] -> Desmethylastemozole Glucuronide [cytosol] + H+ [cytosol]

403. beta-glucuronidase reaction product export Desmethylastemizole, periplasmatic
   Desmethylastemizole [cytosol] -> Desmethylastemizole [periplasm]

404. Desmethylastemizole diffusion extracellular to periplasm
   Desmethylastemizole [extracellular space] <-> Desmethylastemizole [periplasm]

405. Gemcitabine diffusion extracellular to periplasm
   Gemcitabine [extracellular space] <-> Gemcitabine [periplasm]

406. Cytidine Deaminase (Gemcitabine), periplasmatic
   Gemcitabine + H2O + H+ -> 2,2-Difluorodeoxyuridine + Ammonium  (periplasm)

407. 2,2-Difluorodeoxyuridine diffusion extracellular to periplasm
   2,2-Difluorodeoxyuridine [extracellular space] <-> 2,2-Difluorodeoxyuridine [periplasm]

408. glycochenodeoxycholate diffusion extracellular to periplasm
   glycochenodeoxycholate [extracellular space] <-> glycochenodeoxycholate [periplasm]

409. Deoxyguanosine diffusion extracellular to periplasm
   Deoxyguanosine [extracellular space] <-> Deoxyguanosine [periplasm]

410. deoxyguanosine transport in via proton symport, periplasmatic
   Deoxyguanosine [periplasm] + H+ [periplasm] -> Deoxyguanosine [cytosol] + H+ [cytosol]

411. 5,6-Dihydro-5-fluorouracil diffusion extracellular to periplasm
   5,6-Dihydro-5-fluorouracil [extracellular space] <-> 5,6-Dihydro-5-fluorouracil [periplasm]

412. 5,6-Dihydro 5-Fluoro Uracil Transport via Faciliated Diffusion, periplasmatic
   5,6-Dihydro-5-fluorouracil [periplasm] <-> 5,6-Dihydro-5-fluorouracil [cytosol]

413. 2,3-dihydroxicinnamic acid diffusion extracellular to periplasm
   2,3-dihydroxicinnamic acid [extracellular space] <-> 2,3-dihydroxicinnamic acid [periplasm]

414. 2,3-dihydroxicinnamic acid transport in via proton symport reversible, periplasmatic
   2,3-dihydroxicinnamic acid [periplasm] + H+ [periplasm] <-> 2,3-dihydroxicinnamic acid [cytosol] + H+ [cytosol]

415. 3-(2,3-Dihydroxyphenyl)propanoate diffusion extracellular to periplasm
   3-(2,3-Dihydroxyphenyl)propanoate [extracellular space] <-> 3-(2,3-Dihydroxyphenyl)propanoate [periplasm]

416. 3-(2,3-Dihydroxyphenyl)propanoate transport in via proton symport reversible, periplasmatic
   3-(2,3-Dihydroxyphenyl)propanoate [periplasm] + H+ [periplasm] <-> 3-(2,3-Dihydroxyphenyl)propanoate [cytosol] + H+ [cytosol]

417. Digoxin 16-Glucuronide diffusion extracellular to periplasm
   Digoxin 16-Glucuronide [extracellular space] <-> Digoxin 16-Glucuronide [periplasm]

418. Glucuronate transport in via proton symport Digoxin 16-Glucuronide, periplasmatic
   Digoxin 16-Glucuronide [periplasm] + H+ [periplasm] -> Digoxin 16-Glucuronide [cytosol] + H+ [cytosol]

419. beta-glucuronidase reaction product export Digoxin, periplasmatic
   Digoxin [cytosol] -> Digoxin [periplasm]

420. Digoxin diffusion extracellular to periplasm
   Digoxin [extracellular space] <-> Digoxin [periplasm]

421. Deoxyinosine diffusion extracellular to periplasm
   Deoxyinosine [extracellular space] <-> Deoxyinosine [periplasm]

422. deoxyinosine transport in via proton symport, periplasmatic
   Deoxyinosine [periplasm] + H+ [periplasm] -> Deoxyinosine [cytosol] + H+ [cytosol]

423. Deleobuvir Glucuronide diffusion extracellular to periplasm
   Deleobuvir Glucuronide [extracellular space] <-> Deleobuvir Glucuronide [periplasm]

424. Glucuronate transport in via proton symport Deleobuvir Glucuronide, periplasmatic
   Deleobuvir Glucuronide [periplasm] + H+ [periplasm] -> Deleobuvir Glucuronide [cytosol] + H+ [cytosol]

425. beta-glucuronidase reaction product export Deleobuvir, periplasmatic
   Deleobuvir [cytosol] -> Deleobuvir [periplasm]

426. Deleobuvir diffusion extracellular to periplasm
   Deleobuvir [extracellular space] <-> Deleobuvir [periplasm]

427. Dimethylamine diffusion extracellular to periplasm
   Dimethylamine [extracellular space] <-> Dimethylamine [periplasm]

428. Dimethylamine transport via proton symport, reversible, periplasmatic
   Dimethylamine [periplasm] + H+ [periplasm] <-> Dimethylamine [cytosol] + H+ [cytosol]

429. Dimethyl sulfoxide diffusion extracellular to periplasm
   Dimethyl sulfoxide [extracellular space] <-> Dimethyl sulfoxide [periplasm]

430. Dimethyl sulfide diffusion extracellular to periplasm
   Dimethyl sulfide [extracellular space] <-> Dimethyl sulfide [periplasm]

431. beta-glucuronidase reaction product export 5-O-Desmethyl Donepezil, periplasmatic
   5-O-Desmethyl Donepezil [cytosol] -> 5-O-Desmethyl Donepezil [periplasm]

432. 5-O-Desmethyl Donepezil diffusion extracellular to periplasm
   5-O-Desmethyl Donepezil [extracellular space] <-> 5-O-Desmethyl Donepezil [periplasm]

433. beta-glucuronidase reaction product export 6-O-Desmethyldonepezil, periplasmatic
   6-O-Desmethyldonepezil [cytosol] -> 6-O-Desmethyldonepezil [periplasm]

434. 6-O-Desmethyldonepezil diffusion extracellular to periplasm
   6-O-Desmethyldonepezil [extracellular space] <-> 6-O-Desmethyldonepezil [periplasm]

435. Donepezil Metabolite M11 diffusion extracellular to periplasm
   Donepezil Metabolite M11 [extracellular space] <-> Donepezil Metabolite M11 [periplasm]

436. Glucuronate transport in via proton symport Donepezil Metabolite M11, periplasmatic
   Donepezil Metabolite M11 [periplasm] + H+ [periplasm] -> Donepezil Metabolite M11 [cytosol] + H+ [cytosol]

437. Donepezil Metabolite M12 diffusion extracellular to periplasm
   Donepezil Metabolite M12 [extracellular space] <-> Donepezil Metabolite M12 [periplasm]

438. Glucuronate transport in via proton symport Donepezil Metabolite M12, periplasmatic
   Donepezil Metabolite M12 [periplasm] + H+ [periplasm] -> Donepezil Metabolite M12 [cytosol] + H+ [cytosol]

439. Donepezil Metabolite M13 diffusion extracellular to periplasm
   Donepezil Metabolite M13 [extracellular space] <-> Donepezil Metabolite M13 [periplasm]

440. Glucuronate transport in via proton symport Donepezil Metabolite M13, periplasmatic
   Donepezil Metabolite M13 [periplasm] + H+ [periplasm] -> Donepezil Metabolite M13 [cytosol] + H+ [cytosol]

441. Donepezil Metabolite M14 diffusion extracellular to periplasm
   Donepezil Metabolite M14 [extracellular space] <-> Donepezil Metabolite M14 [periplasm]

442. Glucuronate transport in via proton symport Donepezil Metabolite M14, periplasmatic
   Donepezil Metabolite M14 [periplasm] + H+ [periplasm] -> Donepezil Metabolite M14 [cytosol] + H+ [cytosol]

443. beta-glucuronidase reaction product export Donepezil Metabolite M9, periplasmatic
   Donepezil Metabolite M9 [cytosol] -> Donepezil Metabolite M9 [periplasm]

444. Donepezil Metabolite M9 diffusion extracellular to periplasm
   Donepezil Metabolite M9 [extracellular space] <-> Donepezil Metabolite M9 [periplasm]

445. Etravarine Dihydroxylated Glucuronide diffusion extracellular to periplasm
   Etravarine Dihydroxylated Glucuronide [extracellular space] <-> Etravarine Dihydroxylated Glucuronide [periplasm]

446. Glucuronate transport in via proton symport Etravarine Dihydroxylated Glucuronide, periplasmatic
   Etravarine Dihydroxylated Glucuronide [periplasm] + H+ [periplasm] -> Etravarine Dihydroxylated Glucuronide [cytosol] + H+ [cytosol]

447. beta-glucuronidase reaction product export Etravarine Dihydroxylated (M4  M5  M6), periplasmatic
   Etravarine Dihydroxylated (M4, M5, M6) [cytosol] -> Etravarine Dihydroxylated (M4, M5, M6) [periplasm]

448. Etravarine Dihydroxylated (M4, M5, M6) diffusion extracellular to periplasm
   Etravarine Dihydroxylated (M4, M5, M6) [extracellular space] <-> Etravarine Dihydroxylated (M4, M5, M6) [periplasm]

449. Dihydroxyvoriconazole Glucuronide diffusion extracellular to periplasm
   Dihydroxyvoriconazole Glucuronide [extracellular space] <-> Dihydroxyvoriconazole Glucuronide [periplasm]

450. Glucuronate transport in via proton symport Dihydroxyvoriconazole Glucuronide, periplasmatic
   Dihydroxyvoriconazole Glucuronide [periplasm] + H+ [periplasm] -> Dihydroxyvoriconazole Glucuronide [cytosol] + H+ [cytosol]

451. beta-glucuronidase reaction product export Dihydroxyvoriconazole, periplasmatic
   Dihydroxyvoriconazole [cytosol] -> Dihydroxyvoriconazole [periplasm]

452. Dihydroxyvoriconazole diffusion extracellular to periplasm
   Dihydroxyvoriconazole [extracellular space] <-> Dihydroxyvoriconazole [periplasm]